Reactions with no subsystem in Dialister succinatiphilus YIT 11850
Subsystem of 742743.3 (emmamglass/ProbioticsAndWomensHealth), a genome-scale metabolic model of Dialister succinatiphilus YIT 11850. It holds 90 reactions and 84 genes.
Identifiers like mhw:ACT01_08970 are KEGG genes, often of other species, which seem to stand in for this genome's matching genes.

1. Os03g0599800 protein (rxn21936_c), EC 5.4.99.30
   UDP-L-arabinofuranose ⇌ UDP-L-arabinose  (cytosol)
   Genes: mhw:ACT01_08970

2. Pled (rxn26310_c), EC 2.7.7.65
   2 GTP ⇌ cdiGMP + 2 PPi + 2 H+  (cytosol)
   Genes: mmet:MCMEM_0128 or dto:TOL2_C16530 or led:BBK82_20165 or bsm:BSM4216_0257 or din:Selin_2550 or sphn:BV902_20090 or hbv:ABIV_0918 or aaxa:NCTC10138_00921 or hmr:Hipma_0333 or llu:AKJ09_09510 or dao:Desac_1272 or cpaf:C6V80_04745

3. Phosphodiesterase (Misleading) (rxn26073_c), EC 3.1.4.52
   H2O + cdiGMP ⇌ 5'-Phosphoguanylyl(3'->5')guanosine + H+  (cytosol)
   Genes: cko:CKO_00437 or cak:Caul_4493

4. N-Acetylmuramoyl-Ala amidohydrolase (rxn02875_c), EC 3.5.1.28
   N-Acetylmuramoyl-Ala + H2O ⇌ N-Acetyl-D-muramoate + L-Alanine  (cytosol)
   Genes: bmyc:DJ92_4924 or sje:AAV35_002450 or dho:Dia5BBH33_06870 or hli:HLI_21600 or mfun:GXM21_11215 or cth:Cthe_0605 or dku:Desku_2110 or aft:BBF96_02750

5. Protein biosynthesis (protein_rxn)
   0.5 L-Isoleucine + 0.5 L-Leucine + 0.5 L-Valine + 0.5 L-Alanine + 0.25 L-Arginine + 0.5 L-Asparagine + 0.5 L-Aspartate + 0.05 L-Cysteine + 0.25 L-Glutamine + 0.5 L-Glutamate + 0.5 Glycine + 0.05 L-Histidine + 0.5 L-Lysine + 0.25 L-Methionine + 0.5 L-Phenylalanine + 0.25 L-Proline + 0.5 L-Serine + 0.5 L-Threonine + 0.05 L-Tryptophan + 0.25 L-Tyrosine + H2O + 20 ATP → Protein biosynthesis + 20 ADP + 20 Phosphate  (cytosol)

6. Biomass Reaction (biomass_GmNeg)
   0.4 Protein biosynthesis + 0.15 RNA transcription + 0.05 DNA replication + 0.05 Lipid + 0.2 Cofactor Pool + 20 H2O + 20 ATP → Biomass + 20 ADP + 20 Phosphate  (cytosol)

7. Histidinol dehydrogenase (rxn28381_c), EC 1.1.1.23
   H2O + 2 NAD + L-Histidinol ⇌ 2 NADH + 3 H+ + L-Histidine  (cytosol)
   Genes: dho:Dia5BBH33_18570

8. 3'(2'),5'-BISPHOSPHATE-NUCLEOTIDASE-RXN (rxn32810_c), EC 3.1.3.7
   H2O + Adenosine 3-5-bisphosphate → Phosphate + AMP  (cytosol)
   Genes: kst:KSMBR1_2007 or dat:HRM2_10850 or dho:Dia5BBH33_02980 or cthm:CFE_1540 or cbk:CLL_A1275

9. glutathione-disulfide reductase (rxn34789_c), EC 1.8.1.7
   NADH + H+ + Oxidized glutathione ⇌ NAD + 2 GSH  (cytosol)
   Genes: llm:llmg_2331

10. [enzyme]-S-sulfanylcysteine:tRNA-uridine sulfurtransferase(ATP-hydrolysing) (rxn14132_c), EC 2.8.1.4
   tRNA uridine + C15812 + ATP ⇌ tRNA containing s2U + C15811 + PPi + AMP  (cytosol)
   Genes: fth:FTH_0068 or dho:Dia5BBH33_16010

11. 4-amino-4-deoxy-alpha-L-arabinopyranosyl ditrans,octacis-undecaprenyl phosphate:KDO2-lipid A 4-amino-4-deoxy-alpha-L-arabinopyranosyltransferase (rxn16623_c), EC 2.4.2.43
   kdo2-lipid a + Undecaprenyl phosphate alpha-L-Ara4N ⇌ alpha-Kdo-(2->4)-alpha-Kdo-(2->6)-[4-P-L-Ara4N]-lipid A + (2Z,6Z,10Z,14Z,18Z,22Z,26Z,30Z,34E,38E)-3,7,11,15,19,23,27,31,35,39,43-undecamethyltetratetraconta-2,6,10,14,18,22,26,30,34,38,42-undecaen-1-yl phosphate  (cytosol)
   Genes: glo:Glov_3271 or gbm:Gbem_2984 or sus:Acid_1438

12. Undecaprenyl Phosphate-Alpha-L-Ara4N Transferase (rxn22826_c), EC 2.4.2.43
   Lipid IV(A) + Undecaprenyl phosphate alpha-L-Ara4N ⇌ Lipid IIA + (2Z,6Z,10Z,14Z,18Z,22Z,26Z,30Z,34E,38E)-3,7,11,15,19,23,27,31,35,39,43-undecamethyltetratetraconta-2,6,10,14,18,22,26,30,34,38,42-undecaen-1-yl phosphate  (cytosol)
   Genes: glo:Glov_3271 or gbm:Gbem_2984 or sus:Acid_1438

13. Undecaprenyl Phosphate-Alpha-L-Ara4N Transferase (rxn22827_c), EC 2.4.2.43
   kdo2-lipid iva + Undecaprenyl phosphate alpha-L-Ara4N ⇌ 4'-alpha-L-Ara4N-alpha-KDO-(2->4)-alpha-KDO-(2->6)-lipid IVA + (2Z,6Z,10Z,14Z,18Z,22Z,26Z,30Z,34E,38E)-3,7,11,15,19,23,27,31,35,39,43-undecamethyltetratetraconta-2,6,10,14,18,22,26,30,34,38,42-undecaen-1-yl phosphate  (cytosol)
   Genes: glo:Glov_3271 or gbm:Gbem_2984 or sus:Acid_1438

14. UDP-glucose:ditrans,octacis-undecaprenyl-phosphate glucose phosphotransferase (rxn16485_c), EC 2.7.8.31
   (2Z,6Z,10Z,14Z,18Z,22Z,26Z,30Z,34E,38E)-3,7,11,15,19,23,27,31,35,39,43-undecamethyltetratetraconta-2,6,10,14,18,22,26,30,34,38,42-undecaen-1-yl phosphate + UDP-glucose ⇌ alpha-D-Glucopyranosyl-diphospho-ditrans,octacis-undecaprenol + UMP  (cytosol)
   Genes: nim:W01_08590

15. Se-Adenosylselenohomocysteine hydrolase (rxn03378_c), EC 3.3.1.1
   Se-Adenosylselenohomocysteine + H2O ⇌ Selenohomocysteine + Adenosine  (cytosol)
   Genes: dho:Dia5BBH33_09080

16. Fructokinase (rxn33497_c), EC 2.7.1.1, 2.7.1.4
   ATP + D-Fructose ⇌ ADP + H+ + D-fructose-6-phosphate  (cytosol)
   Genes: rho:RHOM_04820

17. (5-L-Glutamyl)-Peptide:Se-Methylselenocysteine 5-Glutamyltransferase (rxn06817_c), EC 2.3.2.2
   Se-Methylselenocysteine + (5-L-Glutamyl)-peptide ⇌ 5-L-Glutamyl-Se-methylselenocysteine + Peptide  (cytosol)
   Genes: hpaz:K756_11830

18. gamma-glutamyltranspeptidase family protein (rxn31675_c), EC 2.3.2.2
   Leukotriene C4 + H2O ⇌ LTD4 + 2-Aminoglutaric acid  (cytosol)
   Genes: hpaz:K756_11830

19. Gamma Glutamyl Beta Aminopropiononitrile Amidohydrolase (rxn31443_c)
   2-Aminoglutaric acid + H+ + L-3-Cyanoalanine → gamma-Glutamyl-3-aminopropiononitrile + H2O + CO2  (cytosol)
   Genes: hpaz:K756_11830

20. acetyl-[acyl-carrier-protein]: malonateS-[acyl-carrier-protein]transferase (rxn14087_c), EC 2.3.1.187
   Malonate + Acetyl-ACP + H+ ⇌ Malonyl-acyl-carrierprotein- + Acetate  (cytosol)
   Genes: dho:Dia5BBH33_02160

21. Acetate:citrate-(pro-3S)-lyase(thiol-form) ligase (AMP-forming) (rxn06694_c), EC 6.2.1.22
   Citrate (pro-3S)-lyase (thiol form) + ATP + Acetate ⇌ Citrate (pro-3S)-lyase (acetyl form) + PPi + AMP + H+  (cytosol)
   Genes: dho:Dia5BBH33_06710

22. O3-Acetyl-L-serine acetate-lyase (adding hydrogen sulfide) (rxn33241_c), EC 2.5.1.47, 2.5.1.49
   O-Acetyl-L-serine + H2S2O3 + trdrd ⇌ Acetate + H+ + Sulfite + L-Cysteine + trdox  (cytosol)
   Genes: dho:Dia5BBH33_06510

23. Hydrogen Sulfide Nadp Oxidoreductase (rxn31408_c)
   3 H2O + NADP + H2S ⇌ NADPH + 5 H+ + Sulfite  (cytosol)

24. O-Succinylhomoserine (Thiol)-Lyase (rxn32907_c), EC 2.5.1.48
   L-Cysteine + O-Succinyl-L-homoserine → Cystathionine + Succinate + H+  (cytosol)
   Genes: dho:Dia5BBH33_14500

25. protoporphyrinogen oxidase (anaerobic) (rxn09180_c), EC 1.3.3.4
   3 Fumarate + ProtoporphyrinogenIX ⇌ 3 Succinate + Protoporphyrin  (cytosol)

26. NADH:(quinone-acceptor) oxidoreductase (rxn06429_c), EC 1.6.5.2
   Vitamin K + NADH + H+ ⇌ Reduced Vitamin K + NAD  (cytosol)
   Genes: mtp:Mthe_1261 or bcz:BCE33L3128

27. precorrin-6Y C5,15-methyltransferase (decarboxylating) (rxn04051_c), EC 2.1.1.132
   Cobalt-precorrin 6B + 2 S-Adenosyl-L-methionine ⇌ Cobalt-precorrin 8 + CO2 + 2 S-Adenosyl-homocysteine + H+  (cytosol)
   Genes: dho:Dia5BBH33_07620 or dho:Dia5BBH33_07610

28. 2-oxoglutarate synthase (rxn31312_c), EC 1.2.7.3
   CO2 + H+ + Succinyl-CoA + Reducedferredoxin ⇌ CoA + 2-Oxoglutarate + Oxidizedferredoxin  (cytosol)
   Genes: dho:Dia5BBH33_15180 or dho:Dia5BBH33_15190

29. (FeFe)-hydrogenase (rxn35454_c), EC 1.12.7.2, 1.12.99.-
   2 H+ + 2 Reducedferredoxin ⇌ 2 Oxidizedferredoxin + H2  (cytosol)
   Genes: mfo:Metfor_0144 or tsl:A3L11_02255

30. rxn41598_c, EC 1.18.6.2
   12 Reduced-ferredoxins + 40 H2O + 40 ATP + N2 ⇌ 12 Oxidized-ferredoxins + 40 ADP + 40 Phosphate + 2 NH3 + 26 H+ + 3 H2  (cytosol)

31. (2S)-2-amino-4-deoxychorismate:FMN oxidoreductase (rxn16403_c), EC 1.3.99.24
   2-amino-2-deoxyisochorismic acid + FMN → 2-Amino-3-[(1-carboxyethenyl)oxy]benzoate + H+ + FMNH2  (cytosol)
   Genes: sgb:WQO_33810

32. (S)-2-Acetolactate pyruvate-lyase (carboxylating) (rxn34626_c), EC 2.2.1.6
   2-Hydroxyethyl-ThPP + Pyruvate ⇌ (2S)-2-hydroxy-2-methyl-3-oxobutanoate + TPP  (cytosol)
   Genes: pet:PEIBARAKI_4476

33. (S)-2-Aceto-2-hydroxybutanoate pyruvate-lyase (carboxylating) (rxn31792_c), EC 2.2.1.6
   2-Oxobutyrate + 2-Hydroxyethyl-ThPP ⇌ 2-Aceto-2-hydroxybutanoate + TPP  (cytosol)
   Genes: pet:PEIBARAKI_4476

34. 2-Acetolactate pyruvate-lyase (carboxylating) (rxn33391_c), EC 2.2.1.6
   Pyruvate + 2-Hydroxyethyl-ThPP ⇌ TPP + ALCTT  (cytosol)
   Genes: pet:PEIBARAKI_4476

35. Lumped Isoleucine Synthesis (rxn33937_c), EC 1.1.1.86, 4.2.1.9
   NADPH + H+ + 2-Aceto-2-hydroxybutanoate ⇌ H2O + NADP + 3MOP  (cytosol)

36. Aminotransferase (rxn11210_c)
   L-Phenylalanine + 3MOP ⇌ Phenylpyruvate + L-Isoleucine  (cytosol)

37. Acylphosphatase (rxn34191_c), EC 3.6.1.7
   H2O + 1,3-Bisphospho-D-glycerate → Phosphate + H+ + 3-Phosphoglycerate  (cytosol)
   Genes: syg:sync_0999

38. dTDPglucose 4-epimerase (rxn32605_c), EC 5.1.3.2
   dTDPglucose ⇌ dTDP-galactose  (cytosol)
   Genes: pfac:PFJ30894_02339 or ssg:Selsp_0137 or rub:GBA63_06950

39. Monocarboxylic acid amide amidohydrolase (rxn06522_c), EC 3.5.1.4
   Monocarboxylic acid amide + H2O ⇌ NH3 + Carboxylic acid  (cytosol)
   Genes: lagg:B0E33_10030

40. Udp Glucose Nad 6 Oxidoreductase (rxn31394_c)
   H2O + NAD + UDP-glucose → NADH + 4 H+ + UDPglucuronate  (cytosol)
   Genes: dho:Dia5BBH33_18240 or afn:Acfer_0569

41. Acetaldehyde oxime hydro-lyase (rxn02030_c), EC 4.99.1.5
   Aldoxime ⇌ R-CN + H2O  (cytosol)
   Genes: noh:G5V57_16060

42. 2-Propyn-1-al:NAD+ oxidoreductase (rxn32956_c), EC 1.2.1.3
   2-Propyn-1-al + H2O + NAD ⇌ Propynoate + NADH + 2 H+  (cytosol)
   Genes: dho:Dia5BBH33_02840 or dho:Dia5BBH33_15200

43. 3alpha,7alpha-Dihydroxy-5beta-cholestan-26-al:NAD+ oxidoreductase (rxn33557_c), EC 1.2.1.3
   3alpha,7alpha-Dihydroxy-5beta-cholestan-26-al + H2O + NAD ⇌ 3alpha,7alpha-Dihydroxy-5beta-cholestanate + NADH + 2 H+  (cytosol)
   Genes: dho:Dia5BBH33_02840 or dho:Dia5BBH33_15200

44. 4-(phosphonooxy)threonine:NAD oxidoreductase (rxn11663_c), EC 1.1.1.262
   NAD + 4-(Phosphonooxy)-threonine → NADH + CO2 + 3-Amino-2-oxopropyl phosphate  (cytosol)
   Genes: rhj:HZY79_12550

45. CTP:tRNA cytidylyltransferase (rxn16221_c), EC 2.7.7.72
   tRNA with a 3' cytidine + CTP ⇌ tRNA with a 3' CC + PPi + H+  (cytosol)
   Genes: dho:Dia5BBH33_12480 or jpo:G7058_11125

46. ATP:tRNA adenylyltransferase (rxn16223_c), EC 2.7.7.72
   tRNA with a 3' CC + ATP ⇌ tRNA with a 3' CCA end + PPi + H+  (cytosol)
   Genes: dho:Dia5BBH33_12480 or jpo:G7058_11125

47. ATP:N-acetyl-D-glucosamine 1-phosphotransferase (rxn15882_c), EC 2.7.1.162
   N-Acetyl-beta-D-glucosamine + ATP ⇌ 2-acetamido-2-deoxy-1-O-phosphonato-alpha-D-glucopyranose + ADP + H+  (cytosol)
   Genes: mro:MROS_1678 or ngg:RG540_CH40680

48. Dihydrolipoamide Dehydrogenase (rxn38078_c), EC 1.8.1.4
   Dihydrolipoamide + NAD ⇌ NADH + H+ + Lipoamide  (cytosol)
   Genes: mgb:VO56_01030 or csh:Closa_1531

49. 3-Methyl-2-Oxobutanoate:Lipoamide Oxidoreductase(Decarboxylating And Acceptor-2-Methylpropanoylating) (rxn30541_c), EC 1.2.4.4
   3-Methyl-2-oxobutanoate + Lipoamide + H+ → S-(2-Methylpropionyl)-dihydrolipoamide + CO2  (cytosol)
   Genes: sta:STHERM_c19760

50. 2-oxoisovalerate dehydrogenase, putative / 3-methyl-2-oxobutanoate dehydrogenase, putative / branched-chain alpha-keto acid dehydrogenase E1 alpha subunit, putative (rxn31250_c), EC 1.2.4.4
   2-Oxo-3-methylvalerate + H+ + Lipoamide ⇌ S-(2-Methylbutanoyl)-dihydrolipoamide + CO2  (cytosol)
   Genes: sta:STHERM_c19760

51. Purine-Nucleoside:Phosphate Ribosyltransferase (rxn01684_c), EC 2.4.2.1
   Purine + Ribose 1-phosphate → Nebularine + Phosphate  (cytosol)
   Genes: apv:Apar_0977

52. GDP-mannose:D-Glc-beta-(1->4)-Glc-alpha-1-diphospho-ditrans,octacis-undecaprenol 3-alpha-mannosyltransferase (rxn16581_c), EC 2.4.1.252
   D-Glc-beta-(1->4)-Glc-alpha-1-diphospho-ditrans,octacis-undecaprenol + GDP-mannose ⇌ D-Man-alpha-(1->3)-D-Glc-beta-(1->4)-D-Glc-alpha-1-diphospho-ditrans,octacis-undecaprenol + GDP  (cytosol)
   Genes: sya:A6768_08575

53. tRNA-guanine:queuine tRNA-ribosyltransferase (rxn06485_c), EC 2.4.2.29
   Base Q + tRNA guanine ⇌ tRNA queuine + Guanine  (cytosol)
   Genes: dho:Dia5BBH33_06140 or psf:PSE_3210

54. Atp:L-Selenomethione S-Adenosyltransferase (rxn03264_c), EC 2.5.1.6
   H2O + ATP + Selenomethionine ⇌ Se-Adenosylselenomethionine + Phosphate + PPi + H+  (cytosol)
   Genes: dho:Dia5BBH33_09210

55. Cyanoglycoside glucohydrolase (rxn32425_c), EC 3.2.1.21
   Cyanoglycoside + H2O ⇌ Cyanohydrin + D-Glucose  (cytosol)
   Genes: mfol:DXT68_14260

56. diacylglycerol kinase (n-C14:0) (rxn08295_c), EC 2.7.1.107
   1,2-Diacyl-sn-glycerol ditetradecanoyl + ATP ⇌ 1,2-ditetradecanoyl-sn-glycerol 3-phosphate + ADP  (cytosol)

57. CDP-Diacylglycerol pyrophostatase (n-C14:0) (rxn08200_c), EC 3.6.1.26
   CDP-1,2-ditetradecanoylglycerol + H2O ⇌ CMP + H+ + 1,2-ditetradecanoyl-sn-glycerol 3-phosphate  (cytosol)

58. Phospholipase A1 (phosphatidate, n-C14:0) (periplasm) (rxn09124_c), EC 3.1.1.32
   H2O + 1,2-ditetradecanoyl-sn-glycerol 3-phosphate ⇌ 2-tetradecanoyl-sn-glycerol 3-phosphate + H+ + Myristic acid  (cytosol)

59. Fatty acid oxidation (tetradecanoate:ubiquinone) (rxn13697_c)
   Myristic acid + 6 H2O + ATP + 6 NAD + 7 CoA + 6 Ubiquinone-8 ⇌ 6 NADH + PPi + AMP + 7 Acetyl-CoA + 7 H+ + 6 Ubiquinol-8  (cytosol)

60. acetyl-CoA:phosphinothricin N-acetyltransferase (rxn15875_c), EC 2.3.1.183
   L-2-Amino-4-(hydroxymethylphosphinyl)butanoate + Acetyl-CoA ⇌ N-Acetylphinothricin + CoA + H+  (cytosol)
   Genes: mmw:Mmwyl1_0493

61. Fatty acid oxidation (octadecanoate:ubiquinone) (rxn13699_c)
   8 Ubiquinone-8 + 8 H2O + ATP + 8 NAD + 9 CoA + ocdca ⇌ 8 Ubiquinol-8 + 8 NADH + PPi + AMP + 9 Acetyl-CoA + 9 H+  (cytosol)

62. Cofactor Pool (cofactor_rxn)
   0.005 Ca2+ + 0.005 BIOT + 0.005 PAN + 0.005 Pyridoxol + 0.005 Folate + 0.005 Nicotinamide + 0.005 ABEE + 0.005 Riboflavin + 0.005 Thiamin + 0.005 Co2+ + 0.005 Mn2+ + 0.005 Mg + 0.005 Na+ + 0.005 Fe2+ + 0.005 K+ + 0.005 Cl- + 0.005 Acetyl-CoA + 0.0005 CoA + 0.0005 FAD + 0.005 NAD + 0.005 NADH + 0.005 NADP + 0.005 NADPH + 0.005 ATP + 0.005 ADP + 0.5 Phosphate + 0.005 PPi + 0.005 GTP + 0.005 GDP → Cofactor Pool  (cytosol)

63. FA_Synth (rxn30666_c)
   H2O + 7 ATP + 14 NADPH + 8 Acetyl-CoA + 6 H+ → 14 NADP + 7 ADP + 7 Phosphate + 8 CoA + Palmitate  (cytosol)

64. Lysophospholipase L2 (2-acylglycerophosphotidate, n-C16:0) (rxn08820_c), EC 3.1.1.5
   2-hexadecanoyl-sn-glycerol 3-phosphate + H2O ⇌ 2 H+ + Glycerol-3-phosphate + Palmitate  (cytosol)

65. Lysophospholipase L2 (2-acylglycerophosphotidate, n-C18:0) (rxn08822_c), EC 3.1.1.5
   2-octadecanoyl-sn-glycerol 3-phosphate + H2O ⇌ ocdca + 2 H+ + Glycerol-3-phosphate  (cytosol)

66. Phosphatidylglycerol synthase (n-C16:0) (rxn09111_c), EC 2.7.8.5
   Glycerol-3-phosphate + CDP-1,2-dihexadecanoylglycerol ⇌ Phosphatidylglycerophosphate dihexadecanoyl + CMP  (cytosol)

67. Lipid composition (lipid_rxn)
   0.005 Phosphatidylglycerophosphate ditetradecanoyl + 0.005 Phosphatidylglycerophosphate dihexadecanoyl + 0.005 Phosphatidylglycerol dioctadecanoyl + 0.005 Diglucosyl-1,2 dipalmitoylglycerol + 0.005 Diglucosyl-1,2 dimyristoylglycerol + 0.005 Monoglucosyl-1,2 dipalmitoylglycerol + 0.005 Monoglucosyl-1,2 dimyristoylglycerol → Lipid  (cytosol)

68. Phosphatidylglycerol synthase (n-C14:0) (rxn09109_c), EC 2.7.8.5
   Glycerol-3-phosphate + CDP-1,2-ditetradecanoylglycerol ⇌ CMP + Phosphatidylglycerophosphate ditetradecanoyl  (cytosol)

69. Lysophospholipase L2 (2-acylglycerophosphotidate, n-C14:0) (rxn08818_c), EC 3.1.1.5
   H2O + 2-tetradecanoyl-sn-glycerol 3-phosphate ⇌ 2 H+ + Glycerol-3-phosphate + Myristic acid  (cytosol)

70. Phospholipase A1 (phosphatidate, n-C18:0) (periplasm) (rxn09128_c), EC 3.1.1.32
   H2O + 1,2-dioctadecanoyl-sn-glycerol 3-phosphate ⇌ H+ + ocdca + 2-octadecanoyl-sn-glycerol 3-phosphate  (cytosol)

71. Phospholipase A1 (phosphatidate, n-C16:0) (periplasm) (rxn09126_c), EC 3.1.1.32
   1,2-dihexadecanoyl-sn-glycerol 3-phosphate + H2O ⇌ H+ + Palmitate + 2-hexadecanoyl-sn-glycerol 3-phosphate  (cytosol)

72. CDP-Diacylglycerol pyrophostatase (n-C16:0) (rxn08202_c), EC 3.6.1.26
   CDP-1,2-dihexadecanoylglycerol + H2O ⇌ CMP + H+ + 1,2-dihexadecanoyl-sn-glycerol 3-phosphate  (cytosol)

73. diacylglycerol kinase (n-C16:0) (rxn34879_c), EC 2.7.1.107
   ATP + 1,2-Diacyl-sn-glycerol dihexadecanoyl ⇌ ADP + 1,2-dihexadecanoyl-sn-glycerol 3-phosphate  (cytosol)

74. Sodium Pump (rxn18910_c), EC 3.6.3.9, 7.2.2.l
   H2O [extracellular] + ATP [cytosol] + 2 K+ [extracellular] + 3 Na+ [extracellular] ⇌ 2 K+ [cytosol] + ADP [cytosol] + Phosphate [cytosol] + H+ [cytosol] + 3 Na+ [cytosol]

75. RNA transcription (rna_rxn)
   0.5 CTP + 0.5 UTP + 2 ATP + 0.5 GTP + H2O → RNA transcription + 2 ADP + 2 Phosphate + PPi  (cytosol)

76. myristoyl-UDP-glucosyltransferase (monoglucosyl) (rxn10281_c)
   UDP-glucose + 1,2-Diacyl-sn-glycerol ditetradecanoyl ⇌ UDP + Monoglucosyl-1,2 dimyristoylglycerol  (cytosol)

77. myristoyl-UDP-glucosyltransferase (diglucosyl) (rxn10272_c)
   Monoglucosyl-1,2 dimyristoylglycerol + UDP-glucose ⇌ Diglucosyl-1,2 dimyristoylglycerol + UDP  (cytosol)

78. Nitrite:Nitrite Oxidoreductase (rxn16597_c), EC 1.7.6.1
   3 Nitrite ⇌ H2O + H+ + Nitrate + 2 NO  (cytosol)

79. Nitric Oxide,Nad(P)H:Oxygen Oxidoreductase (rxn20769_c), EC 1.14.12.17
   2 NO + NADH-P-OR-NOP + 2 O2 ⇌ 2 Nitrate + NAD(P)+ + H+  (cytosol)

80. DNA replication (dna_rxn)
   dATP + 0.5 dCTP + TTP + 0.5 dGTP + 4 ATP + H2O → DNA replication + 4 ADP + 4 Phosphate + PPi  (cytosol)

81. RXN-10033 (rxn20819_c)
   NH3 + H+ + 5-Dehydroquinate → 4 H2O + ABEE  (cytosol)

82. Deoxycytidine kinase (rxn38868_c), EC 2.7.1.74
   ATP + Deoxycytidine → H+ + dCMP + dGDP  (cytosol)

83. palmitoyl-UDP-glucosyltransferase (monoglucosyl) (rxn10280_c)
   1,2-Diacyl-sn-glycerol dihexadecanoyl + UDP-glucose ⇌ UDP + Monoglucosyl-1,2 dipalmitoylglycerol  (cytosol)

84. palmitoyl-UDP-glucosyltransferase (diglucosyl) (rxn10271_c)
   Monoglucosyl-1,2 dipalmitoylglycerol + UDP-glucose ⇌ Diglucosyl-1,2 dipalmitoylglycerol + UDP  (cytosol)

85. ATP:adenylylsulfate 3'-phosphotransferase (rxn03372_c), EC 2.7.1.25
   Adenylylselenate + ATP ⇌ 3'-Phosphoadenylylselenate + ADP + H+  (cytosol)
   Genes: nio:NITINOP_1277 or aol:S58_11700 or rop:ROP_09870 or pmob:HG718_01310 or rpe:RPE_1761

86. AMP,sulfite:(acceptor) oxidoreductase (rxn13994_c), EC 1.8.99.2
   Selenite + AMP + 2 Cytochrome c3+ ⇌ 2 Cytochrome c2+ + Adenylylselenate  (cytosol)
   Genes: csc:Csac_1641

87. Ferrocytochrome C Oxygen Oxidoreductase (rxn31385_c)
   3 O2 + 12 H+ + 4 Cytochrome c2+ ⇌ 6 H2O + 4 Cytochrome c3+  (cytosol)

88. Thiosulfate:ferricytochrome-c oxidoreductase (rxn00023_c), EC 1.8.2.2
   2 H2S2O3 + 2 Cytochrome c3+ ⇌ Tetrathionate + 2 H+ + 2 Cytochrome c2+  (cytosol)

89. cardiolipin hydrolase (periplasm, n-C18:0) (rxn08224_c)
   cardiolipin tetraoctadecanoyl + H2O ⇌ 1,2-dioctadecanoyl-sn-glycerol 3-phosphate + Phosphatidylglycerol dioctadecanoyl  (cytosol)

90. cardiolipin synthase (periplasmic, n-C18:0) (rxn08231_c)
   2 Phosphatidylglycerol dioctadecanoyl ⇌ Glycerol + cardiolipin tetraoctadecanoyl  (cytosol)